One carbon pool by folate in Lactobacillus sp. HMSC072E07
Subsystem of Lactobacillus sp. HMSC072E07 (Tjmoutinho/Lactobacillus), a genome-scale metabolic model of Lactobacillus sp. HMSC072E07. It holds 11 reactions and 7 genes.
The model file names no subsystems; reactions are grouped by the subsystem or pathway that their identifiers have in BiGG, VMH, KEGG or MetaCyc, so a group may be only a fragment of its pathway.

- NADP + 5-Methyltetrahydrofolate <-> NADPH + H+ + 5-10-Methylenetetrahydrofolate in the cytosol. 5-methyltetrahydrofolate:NADP+ oxidoreductase (EC 1.5.1.20), encoded by 1715100_._3_._peg_._1738.
- NADP + 5-10-Methylenetetrahydrofolate <-> NADPH + 5-10-Methenyltetrahydrofolate in the cytosol. 5,10-methylenetetrahydrofolate:NADP+ oxidoreductase (EC 1.5.1.5), encoded by 1715100_._3_._peg_._772 and 1715100_._3_._peg_._772.
- H2O + 5-10-Methenyltetrahydrofolate <-> H+ + 10-Formyltetrahydrofolate in the cytosol. 5,10-Methenyltetrahydrofolate 5-hydrolase(decyclizing) (EC 3.5.4.9), encoded by 1715100_._3_._peg_._2131 or (1715100_._3_._peg_._772 and 1715100_._3_._peg_._772).
- ATP + Formate + Tetrahydrofolate <-> ADP + Phosphate + 10-Formyltetrahydrofolate in the cytosol. Formate:tetrahydrofolate ligase (ADP-forming) (EC 6.3.4.3), encoded by 1715100_._3_._peg_._2131.
- 2 H+ + Tetrahydrofolate + N-Formyl-GAR <-> H2O + 5-10-Methenyltetrahydrofolate + GAR in the cytosol. rxn03005 (EC 2.1.2.2), encoded by 1715100_._3_._peg_._2572.
- H2O + 5-10-Methenyltetrahydrofolate <-> H+ + 5-Formyltetrahydrofolate in the cytosol. S-Aminomethyldihydrolipoylprotein:(6S)-tetrahydrofolate aminomethyltransferase (ammonia-forming) (EC 2.1.2.10), encoded by 1715100_._3_._peg_._2572.
- L-Glutamate + 5-Formyltetrahydrofolate <-> H+ + Tetrahydrofolate + N-Formyl-L-glutamate in the cytosol. 5-Formyltetrahydrofolate:L-glutamate N-formiminotransferase (EC 2.1.2.5), encoded by 1715100_._3_._peg_._785.
- NADP + Tetrahydrofolate <-> NADPH + H+ + Dihydrofolate in the cytosol. 5,6,7,8-Tetrahydrofolate:NADP+ oxidoreductase (EC 1.5.1.3), encoded by 1715100_._3_._peg_._2062.
- NADP + Dihydrofolate <-> NADPH + H+ + Folate in the cytosol. Dihydrofolate:NADP+ oxidoreductase (EC 1.5.1.3), encoded by 1715100_._3_._peg_._2062.
- ATP + 5-Formyltetrahydrofolate -> ADP + Phosphate + 5-10-Methenyltetrahydrofolate in the cytosol. 5-Formyltetrahydrofolate cyclo-ligase (ADP-forming) (EC 6.3.3.2), encoded by 1715100_._3_._peg_._44.
- NAD + 5-Methyltetrahydrofolate <-> NADH + H+ + 5-10-Methylenetetrahydrofolate in the cytosol. 5-methyltetrahydrofolate:NAD+ oxidoreductase (EC 1.5.1.20), encoded by 1715100_._3_._peg_._1738.

Genes: 1715100_._3_._peg_._1738, 1715100_._3_._peg_._772, 1715100_._3_._peg_._785, 1715100_._3_._peg_._2131, 1715100_._3_._peg_._44, 1715100_._3_._peg_._2572, 1715100_._3_._peg_._2062